One subsystem of SRR9206171.asm1 (Gibbons-Lab/2021_microbiome_course_data), a genome-scale metabolic model of an organism or community that the file does not name: 4 reactions and 3 genes.
The model file names no subsystems; reactions are grouped by the subsystem or pathway that their identifiers have in BiGG, VMH, KEGG or MetaCyc, so a group may be only a fragment of its pathway.

reaction | equation | compartment | EC | gene rule | PMID
Se-Adenosylselenohomocysteine hydrolase | H2O + Se-Adenosylselenohomocysteine -> Adenosine + Selenohomocysteine | cytosol | 3.3.1.1 | k141_26_9 | -
Se-Adenosylselenohomocysteine hydrolase | H2O + Se-Adenosylselenohomocysteine <-> Adenosine + Selenohomocysteine | cytosol | 3.3.1.1 | k141_26_9 | -
O3-Acetyl-L-serine acetate-lyase (adding hydrogen sulfide), cytosol | O-Acetyl-L-serine + Selenide -> Acetate + Selenocysteine | cytosol | 2.5.1.47 | k141_0_100 | -
Selenocysteine lyase (nadph) | Nicotinamide adenine dinucleotide phosphate - reduced + Selenocysteine -> L-Alanine + Nicotinamide adenine dinucleotide phosphate + Selenide | cytosol | - | k141_67_8 | -

Genes: k141_0_100, k141_26_9, k141_67_8

Subsystem: Selenoamino acid metabolism